Model Exported from COBRA Toolbox (emilpaulitz/PCM): MetaCyc:starch biosynthesis
Organism: an organism or community that the file does not name
4 reactions and 13 genes.

1. alpha-D-Glucose 6-phosphate ketol-isomerase, EC 5.3.1.9
   alpha-D-Glucose 6-phosphate <=> D-Fructose 6-phosphate  (chloroplast)
   Genes: LOC100828035 or lcl_NC_016134.3_prot_XP_003578256.1_4282

2. Phosphoglucomutase, EC 5.4.2.2
   beta-D-glucose 6-phosphate <=> Glucose 1-phosphate  (chloroplast)
   Genes: LOC100838190 or lcl_NC_016133.3_prot_XP_003571717.2_3260
   KEGG R08639

3. alpha-D-glucose 1,6-phosphomutase, EC 5.4.2.2
   2 H+, proton + Glucose 1-phosphate <=> D-Glucose 6-phosphate  (chloroplast)
   Genes: LOC100838190 or lcl_NC_016133.3_prot_XP_003571717.2_3260

4. G1P adenylyltransferase, EC 2.7.7.27
   Adenosine 5-triphosphate + H+, proton + Glucose 1-phosphate => Diphosphate, Pyrophosphate + ADP-Glucose  (chloroplast)
   Genes: (At1g05610 and At1g27680) or (At1g05610 and At2g21590) or (At1g05610 and At4g39210) or (At1g05610 and At5g19220) or (At1g27680 and (lcl_NC_016133.3_prot_XP_003573789.1_3169 or lcl_NC_016134.3_prot_XP_010238035.1_3553 or lcl_NC_016134.3_prot_XP_010238036.1_3554 or lcl_NC_016134.3_prot_XP_024310967.1_3552)) or (At2g21590 and (lcl_NC_016133.3_prot_XP_003573789.1_3169 or lcl_NC_016134.3_prot_XP_010238035.1_3553 or lcl_NC_016134.3_prot_XP_010238036.1_3554 or lcl_NC_016134.3_prot_XP_024310967.1_3552)) or (At4g39210 and (lcl_NC_016133.3_prot_XP_003573789.1_3169 or lcl_NC_016134.3_prot_XP_010238035.1_3553 or lcl_NC_016134.3_prot_XP_010238036.1_3554 or lcl_NC_016134.3_prot_XP_024310967.1_3552)) or (At5g19220 and (lcl_NC_016133.3_prot_XP_003573789.1_3169 or lcl_NC_016134.3_prot_XP_010238035.1_3553 or lcl_NC_016134.3_prot_XP_010238036.1_3554 or lcl_NC_016134.3_prot_XP_024310967.1_3552))
   KEGG R00948